ModelinRefCondition_dgdg161_c (bgoli/cbmpy-dev): Pentose phosphate pathway
Organism: an organism or community that the file does not name
12 reactions.
The model file names no subsystems; reactions are grouped by the subsystem or pathway that their identifiers have in BiGG, VMH, KEGG or MetaCyc, so a group may be only a fragment of its pathway.

1. beta-D-Glucose-6-phosphate_NADP+ 1-oxoreductase (G6PBDH), EC 1.1.1.363, 1.1.1.49
   D-Glucose 6-phosphate + NADP+ → H+ + NADPH + 6-phospho-D-glucono-1,5-lactone  (cytosol)

2. 6-phosphogluconolactonase (PGL), EC 3.1.1.31
   H2O + 6-phospho-D-glucono-1,5-lactone → H+ + 6-Phospho-D-gluconate  (cytosol)

3. phosphogluconate dehydrogenase (GND), EC 1.1.1.351, 1.1.1.44
   NADP+ + 6-Phospho-D-gluconate → CO2 + NADPH + D-Ribulose 5-phosphate  (cytosol)

4. ribose-5-phosphate isomerase (RPI), EC 5.3.1.6
   alpha-D-Ribose 5-phosphate ⇌ D-Ribulose 5-phosphate  (cytosol)

5. ribulose 5-phosphate 3-epimerase (RPE), EC 5.1.3.1
   D-Ribulose 5-phosphate ⇌ D-Xylulose 5-phosphate  (cytosol)

6. transketolase (TKT1), EC 2.2.1.1
   alpha-D-Ribose 5-phosphate + D-Xylulose 5-phosphate ⇌ Glyceraldehyde 3-phosphate + Sedoheptulose 7-phosphate  (cytosol)

7. transaldolase (TALA), EC 2.2.1.2
   Glyceraldehyde 3-phosphate + Sedoheptulose 7-phosphate ⇌ D-Erythrose 4-phosphate + D-Fructose 6-phosphate  (cytosol)

8. Sedoheptulose 1,7-bisphosphate D-glyceraldehyde-3-phosphate-lyase (FBA3), EC 4.1.2, 4.1.2.13
   Sedoheptulose 1,7-bisphosphate ⇌ D-Erythrose 4-phosphate + Dihydroxyacetone phosphate  (cytosol)

9. transketolase(2) (TKT2), EC 2.2.1.1
   D-Erythrose 4-phosphate + D-Xylulose 5-phosphate ⇌ Glyceraldehyde 3-phosphate + D-Fructose 6-phosphate  (cytosol)

10. phosphofructokinase (s7p) (PFK_3), EC 2.7.1, 2.7.1.11
   ATP + Sedoheptulose 7-phosphate → ADP + H+ + Sedoheptulose 1,7-bisphosphate  (cytosol)

11. sedoheptulose-bisphosphatase (SBP), EC 3.1.3.11, 3.1.3.37
   H2O + Sedoheptulose 1,7-bisphosphate → Phosphate + Sedoheptulose 7-phosphate  (cytosol)

12. glucose 6-phosphate dehydrogenase (G6PDH2)
   D-Glucose 6-phosphate + NADP+ → H+ + NADPH + 6-phospho-D-glucono-1,5-lactone  (cytosol)